One subsystem of Path2Models BMID000000142760, a genome-scale metabolic model of Mycobacterium massiliense str. GO 06: 3 reactions and 3 genes.
The model assigns no subsystems; reactions are grouped by the KEGG pathway of their KEGG reaction, so a group may be only a fragment of its pathway. Arrows are two-way because the pipeline did not curate directions.

1. chorismate hydroxymutase, EC 5.4.4.2, 5.4.99.6
   chorismate(2-) <=> isochorismate(2-)  (intracellular)
   Genes: MYCMA_1943 or MYCMA_1202

2. isochorismate pyruvate-lyase (salicylate-forming), EC 4.2.99.21
   pyruvate + salicylate <=> isochorismate(2-)  (intracellular)
   Genes: MYCMA_1202

3. 2,3-dihydro-2,3-dihydroxybenzoate:NAD+ oxidoreductase, EC 1.3.1.28
   H(+) + NADH(2-) + 2,3-dihydroxybenzoate <=> 2,3-dihydroxy-2,3-dihydrobenzoate + NAD(+)  (intracellular)
   Genes: MYCMA_0158

Subsystem: Biosynthesis of siderophore group nonribosomal peptides